One subsystem of Helicobacter_pylori_J99_SEED_model (yw595/SEED), a genome-scale metabolic model of Helicobacter pylori J99: 12 reactions and 8 genes.

- L-Glutamine + Chorismate <=> L-Glutamate + ADC in the cytosol. chorismate:L-glutamine aminotransferase (EC 2.6.1.85), encoded by (peg.1198) or (peg.277).
- ATP + L-Glutamate + Tetrahydrofolate => ADP + Phosphate + H+ + THF-L-glutamate in the cytosol. Tetrahydrofolate:L-glutamate gamma-ligase (ADP-forming) (EC 6.3.2.17), encoded by peg.1450.
- ATP + L-Glutamate + Dihydropteroate => ADP + Phosphate + H+ + Dihydrofolate in the cytosol. 7,8-dihydropteroate:L-glutamate ligase (ADP-forming) (EC 6.3.2.17), encoded by peg.1450.
- NADP + Tetrahydrofolate <=> NADPH + H+ + Dihydrofolate in the cytosol. 5,6,7,8-Tetrahydrofolate:NADP+ oxidoreductase (EC 1.5.1.3), encoded by peg.1149.
- NADP + Dihydrofolate <=> NADPH + H+ + Folate in the cytosol. Dihydrofolate:NADP+ oxidoreductase (EC 1.5.1.3), encoded by peg.1149.
- ADC => Pyruvate + H+ + ABEE in the cytosol. 4-amino-4-deoxychorismate pyruvate-lyase (EC 4.1.3.38), encoded by peg.277.
- ABEE + 6-hydroxymethyl dihydropterin <=> H2O + Dihydropteroate in the cytosol. 2-Amino-4-hydroxy-6-hydroxymethyl-7,8-dihydropteridine:4- (EC 2.5.1.15), encoded by peg.1149.
- ABEE + 2-Amino-4-hydroxy-6-hydroxymethyl-7-8-dihydropteridinediphosphate => PPi + Dihydropteroate in the cytosol. 2-Amino-4-hydroxy-6-hydroxymethyl-7,8-dihydropteridine- (EC 2.5.1.15), encoded by peg.1149.
- Dihydroneopterin <=> Glycolaldehyde + 6-hydroxymethyl dihydropterin in the cytosol. 2-Amino-4-hydroxy-6-(D-erythro-1,2,3-trihydroxypropyl)-7,8- (EC 4.1.2.25), encoded by peg.1399.
- ATP + 6-hydroxymethyl dihydropterin <=> AMP + 2-Amino-4-hydroxy-6-hydroxymethyl-7-8-dihydropteridinediphosphate in the cytosol. ATP:2-amino-4-hydroxy-6-hydroxymethyl-7,8-dihydropteridine (EC 2.7.6.3), encoded by peg.385.
- H2O + Glycine + 5-10-Methylenetetrahydrofolate <=> L-Serine + Tetrahydrofolate in the cytosol. 5,10-Methylenetetrahydrofolate:glycine hydroxymethyltransferase (EC 2.1.2.1), encoded by peg.170.
- NADP + 5-10-Methylenetetrahydrofolate <=> NADPH + 5-10-Methenyltetrahydrofolate in the cytosol. 5,10-methylenetetrahydrofolate:NADP+ oxidoreductase (EC 1.5.1.5), encoded by peg.520.

Genes: peg.1198, peg.277, peg.1149, peg.1399, peg.170, peg.520, peg.1450, peg.385

Subsystem: Folate Biosynthesis